SRR9219827.asm1 (Gibbons-Lab/2021_microbiome_course_data): Amino acid metabolism: Valine, Leucine and Isoleucine biosynthesis
Organism: an organism or community that the file does not name
3 reactions and 3 genes.
The model file names no subsystems; reactions are grouped by the subsystem or pathway that their identifiers have in BiGG, VMH, KEGG or MetaCyc, so a group may be only a fragment of its pathway.

- 2-(alpha-Hydroxyethyl)thiamine diphosphate + Pyruvate => (S)-2-Acetolactate + Thiamine diphosphate in the cytosol. Acetolactate synthase (step 2), encoded by k141_33_153 or k141_33_154.
- (S)-2-Aceto-2-hydroxybutanoate => (R)-3-Hydroxy-3-methyl-2-oxopentanoate in the cytosol. Ketol-acid reductoisomerase, encoded by k141_25_9.
- (R)-3-Hydroxy-3-methyl-2-oxopentanoate + H+ + NADPH => (R)-2,3-Dihydroxy-3-methylpentanoate + NADP+ in the cytosol. Ketol-acid reductoisomerase, (R)-2,3-Dihydroxy-3-methylpentanoate forming, encoded by k141_25_9.